Propanoate metabolism in Streptococcus pyogenes HKU QMH11M0907901
Subsystem of 1048264.3 (emmamglass/PATHGENN), a genome-scale metabolic model of Streptococcus pyogenes HKU QMH11M0907901. It holds 5 reactions and 10 genes.
The model file names no subsystems; reactions are grouped by the subsystem or pathway that their identifiers have in BiGG, VMH, KEGG or MetaCyc, so a group may be only a fragment of its pathway.
Gene identifiers with a prefix, such as spy:SPy_1151, appear to be sequence matches in KEGG and can belong to other species.

1. 2-Hydroxybutyrate:NAD+ oxidoreductase, EC 1.1.1.27
   2-Hydroxybutyrate + NAD <-> 2-Oxobutyrate + NADH + H+  (cytosol)
   Genes: spy:SPy_1151

2. 2-Oxobutanoate formate lyase, EC 2.3.1.-, 2.3.1.54
   CoA + 2-Oxobutyrate <-> Propionyl-CoA + Formate  (cytosol)
   Genes: spy:SPy_1849 or spj:MGAS2096_Spy1777

3. PTAALT-RXN, EC 2.3.1.-, 2.3.1.222, 2.3.1.8
   Phosphate + Propionyl-CoA <-> Propionyl phosphate + CoA  (cytosol)
   Genes: spj:MGAS2096_Spy0926

4. ATP:propanoate phosphotransferase, EC 2.7.2.1, 2.7.2.15
   Propionate + ATP <-> ADP + Propionyl phosphate  (cytosol)
   Genes: spj:MGAS2096_Spy0097 or achr:C2U31_11105

5. Acetoacetyl-CoA:acetate CoA-transferase, EC 2.8.3.-, 2.8.3.8
   Acetate + Acetoacetyl-CoA <-> Acetyl-CoA + Acetoacetate  (cytosol)
   Genes: spj:MGAS2096_Spy1367 or spy:SPy_0142 or soz:Spy49_1269 or spg:SpyM3_0109

Genes: spy:SPy_1151, spj:MGAS2096_Spy1367, spy:SPy_0142, soz:Spy49_1269, spg:SpyM3_0109, spy:SPy_1849, spj:MGAS2096_Spy1777, spj:MGAS2096_Spy0926, spj:MGAS2096_Spy0097, achr:C2U31_11105